A KEGG organism pathway
Organism: Ralstonia solanacearum Po82 (Prokaryotes > Bacteria > Betaproteobacteria > Ralstonia)
Genes are placed on KEGG's reference pathway by orthology. The organism may not use every step.

[Reactions]
- Geranylgeranyl diphosphate => Prephytoene diphosphate. 2 Geranylgeranyl diphosphate <=> Diphosphate + Prephytoene diphosphate (R02065, EC 2.5.1.32). Catalysed by 15-cis-phytoene synthase: crtB (RSPO_c01736).
- Prephytoene diphosphate => 15-cis-Phytoene. Prephytoene diphosphate <=> Diphosphate + 15-cis-Phytoene (R04218, EC 2.5.1.32). Catalysed by 15-cis-phytoene synthase: crtB.
- Prephytoene diphosphate => 15-cis-Phytoene. Prephytoene diphosphate <=> all-trans-Phytoene + Diphosphate (R07270, EC 2.5.1.32). Catalysed by 15-cis-phytoene synthase: crtB.

This pathway is Carotenoid biosynthesis - Ralstonia solanacearum Po82.
KEGG pathway rsn00906
Class: Metabolism > Metabolism of terpenoids and polyketides
